Gut microbiome atlas model msp_1040c: Glycerophospholipid metabolism
Organism: Colibacter massiliensis (metagenomic species pangenome msp_1040c)
9 reactions.
The model file names no subsystems; reactions are grouped by the subsystem or pathway that their identifiers have in BiGG, VMH, KEGG or MetaCyc, so a group may be only a fragment of its pathway.

reaction | equation | compartment | EC | gene rule | PMID
rxn00611: sn-Glycerol-3-phosphate:NAD+ 2-oxidoreductase | NADH + H+ + Glycerone-phosphate → NAD + Glycerol-3-phosphate | cytosol | 1.1.1.8, 1.1.1.94, 1.1.1.261 | - | -
rxn00621: CTP:sn-glycerol-3-phosphate cytidylyltransferase | CTP + Glycerol-3-phosphate ⇌ PPi + CDPglycerol | cytosol | 2.7.7.39 | - | -
rxn06045: CDPdiacylglycerol:sn-glycerol-3-phosphate 3-phosphatidyltransferase | Glycerol-3-phosphate + CDP-diacylglycerol → CMP + Phosphatidylglycerophosphate | cytosol | 2.7.8.5 | - | -
rxn00612: sn-Glycerol-3-phosphate:NADP+ 2-oxidoreductase | NADPH + H+ + Glycerone-phosphate → NADP + Glycerol-3-phosphate | cytosol | 1.1.1.261, 1.1.1.94 | - | -
rxn06043: CTP:phosphatidate cytidyltransferase | CTP + 1,2-diacyl-sn-glycerol 3-phosphate ⇌ PPi + CDP-diacylglycerol | cytosol | 2.7.7.41 | - | -
rxn06090: Phsophatidyl-L-serine carboxy-lyase | H+ + ps_BS → CO2 + Phosphatidylethanolamine | cytosol | 4.1.1.65 | - | -
rxn01478: S-Adenosyl-L-methionine:ethanolamine-phosphate N-methyltransferase | S-Adenosyl-L-methionine + Phosphoethanolamine → S-Adenosyl-homocysteine + H+ + N-Methylethanolamine phosphate | cytosol | 2.1.1.103 | - | -
rxn04682: S-Adenosyl-L-methionine:phosphodimethylethanolamine | S-Adenosyl-homocysteine + H+ + Phosphocholine → S-Adenosyl-L-methionine + Phosphodimethylethanolamine | cytosol | 2.1.1.103 | - | -
rxn04681: S-Adenosyl-L-methionine:methylethanolamine phosphate | S-Adenosyl-L-methionine + N-Methylethanolamine phosphate → S-Adenosyl-homocysteine + H+ + Phosphodimethylethanolamine | cytosol | 2.1.1.103 | - | -